AGORA2 Streptococcus pneumoniae MLV 016, a genome-scale metabolic model of Streptococcus pneumoniae MLV 016: subsystems with one or two reactions

- 2-Hydroxymuconate ⇌ 4-Oxalocrotonate in the cytosol. 4-oxalocrotonate tautomerase (EC 5.3.2.6), encoded by SPMLV016_RS10625.
Subsystem: Benzoate degradation

- (S)-2-Acetolactate + proton → (R)-Acetoin + Carbon dioxide in the cytosol. acetolactate decarboxylase (EC 4.1.1.5), encoded by SPMLV016_RS08930.
- (R)-Acetoin + Coenzyme A + Nicotinamide adenine dinucleotide ⇌ Acetaldehyde + Acetyl-CoA + proton + Nicotinamide adenine dinucleotide - reduced in the cytosol. acetoin dehydrogenase complex (EC 2.3.1.190), encoded by SPMLV016_RS14325 and SPMLV016_RS14335 and SPMLV016_RS14330 and SPMLV016_RS14320.
Subsystem: Butanoate metabolism

- acyl carrier protein + Acetyl-CoA ⇌ Acetyl-ACP + Coenzyme A in the cytosol. Acetyl Coenzyme A Acp Transacylase (EC 2.3.1.38), encoded by SPMLV016_RS13065 and SPMLV016_RS13090.
- acyl carrier protein + Malonyl-CoA ⇌ Coenzyme A + Malonyl-[acyl-carrier protein] in the cytosol. Malonyl Coenzyme A-Acp Transacylase (EC 2.3.1.85), encoded by SPMLV016_RS13075.
Subsystem: Fatty acid oxidation

- L-ascorbate-6-phosphate + Water → 3-keto-L-gulonate-6-phosphate + proton in the cytosol. L-ascorbate 6-phosphate lactonase (EC 3.1.1.-), encoded by SPMLV016_RS13545.
Subsystem: Ascorbate and aldarate metabolism

- Holocarboxylase (biotin covalent bound to Lys residue of apoC) + ATP + Bicarbonate → ADP + Carboxybiotin-carboxyl-carrier protein + proton + hydrogenphosphate in the cytosol. biotin-carboxyl-carrier-protein:carbon-dioxide ligase (ADP-forming), encoded by SPMLV016_RS05060 and unknown gene and SPMLV016_RS13060 and SPMLV016_RS13050.
Subsystem: Biotin metabolism

- Fumarate + Menaquinol 8 → Menaquinone 8 + Succinate in the cytosol. fumarate reductase (EC 1.3.99.1), no gene assigned.
- 2-Demethylmenaquinol 8 + Fumarate → 2-Demethylmenaquinone 8 + Succinate in the cytosol. fumarate reductase (EC 1.3.99.1), no gene assigned.
Subsystem: Citric acid cycle

- hydrogenphosphate + Sucrose ⇌ D-Fructose + D-Glucose 1-phosphate in the cytosol. Glucosyltransferase IV, reversible (EC 2.4.1.-), encoded by SPMLV016_RS05090.
- Water + 3-Deoxy-D-manno-octulosonate 8-phosphate → 3-Deoxy-D-manno-2-octulosonate + hydrogenphosphate in the cytosol. 3-deoxy-manno-octulosonate-8-phosphatase (EC 3.1.3.45), encoded by SPMLV016_RS04940 or SPMLV016_RS04945.
Subsystem: Lipopolysaccharide biosynthesis

- L-Glutamyl-tRNA(Glu) + proton + Nicotinamide adenine dinucleotide phosphate - reduced → L-Glutamate 1-semialdehyde + Nicotinamide adenine dinucleotide phosphate + tRNA (Glu) in the cytosol. glutamyl-tRNA reductase (EC 1.2.1.70), no gene assigned.
- ATP + L-glutamate + tRNA (Glu) → AMP + L-Glutamyl-tRNA(Glu) + Diphosphate in the cytosol. Glutamyl-tRNA synthetase (EC 6.1.1.17), encoded by SPMLV016_RS14050.
Subsystem: tRNA Charging

- Carbon dioxide + Water ⇌ proton + Bicarbonate in the cytosol. Carboxylic Acid Dissociation (EC 4.2.1.1), encoded by SPMLV016_RS13385.
Subsystem: Miscellaneous

- Water + Isochorismate → 2,3-Dihydro-2,3-dihydroxybenzoate + Pyruvate in the cytosol. isochorismatase (EC 3.3.2.1), encoded by SPMLV016_RS05725.
Subsystem: Biosynthesis of siderophore group nonribosomal peptides

- Water + Diphosphate → proton + 2 hydrogenphosphate in the cytosol. Inorganic Diphosphatase (EC 3.6.1.1), encoded by SPMLV016_RS06640.
Subsystem: Oxidative phosphorylation

- ATP + Lipoate ⇌ lipoyl-AMP(1-) + Diphosphate in the cytosol. RE1944 (EC 2.3.1.65), encoded by SPMLV016_RS14340.
Subsystem: Lipoate metabolism

- 2 proton + 2 superoxide → Hydrogen peroxide + O2 in the cytosol. Superoxide Dismutase (EC 1.15.1.1), encoded by SPMLV016_RS07165.
- Hydrogen peroxide + Reduced thioredoxin → 2 Water + Oxidized thioredoxin in the cytosol. hydrogen peroxide reductase (thioredoxin) (EC 1.11.1.7), encoded by SPMLV016_RS05670.
Subsystem: ROS detoxification

- Water + Peptide-L-methionine + Oxidized thioredoxin ⇌ Peptide-L-methionine (R)-S-oxide + Reduced thioredoxin in the cytosol. Peptide-methionine thioredoxin-disulfide S-oxidoreductase, encoded by SPMLV016_RS08765 or SPMLV016_RS06760.
Subsystem: Others

- proton + Nicotinamide adenine dinucleotide phosphate - reduced + Oxidized thioredoxin ⇌ Nicotinamide adenine dinucleotide phosphate + Reduced thioredoxin in the cytosol. Thioredoxin reductase (EC 1.8.1.9), encoded by SPMLV016_RS06495 or SPMLV016_RS09205.
Subsystem: Sulfur metabolism

- formaldehyde + D-xylulose 5-phosphate(2-) ⇌ glycerone + Glyceraldehyde 3-phosphate in the cytosol. D-Xylulose-5-phosphate:formaldehyde glycolaldehydetransferase, no gene assigned.
Subsystem: Methane metabolism

- ATP + D-glycerate → 3-Phospho-D-glycerate + ADP + proton in the cytosol. ATP:(R)-Glycerate 3-Phosphotransferase Ec:2.7.1.31, encoded by SPMLV016_RS11730 or SPMLV016_RS10165.
Subsystem: Unassigned